Methionine Biosynthesis in Thermus thermophilus HB8
Subsystem of Thermus_thermophilus_HB8_SEED_model (yw595/SEED), a genome-scale metabolic model of Thermus thermophilus HB8. It holds 14 reactions and 11 genes.

- NAD + 5-Methyltetrahydrofolate ⇌ NADH + H+ + 5-10-Methylenetetrahydrofolate in the cytosol. 5-methyltetrahydrofolate:NAD+ oxidoreductase (EC 1.5.1.20), encoded by peg.358.
- NADP + 5-Methyltetrahydrofolate ⇌ NADPH + H+ + 5-10-Methylenetetrahydrofolate in the cytosol. 5-methyltetrahydrofolate:NADP+ oxidoreductase (EC 1.5.1.20), encoded by peg.358.
- NADP + L-Homoserine ⇌ NADPH + H+ + L-Aspartate4-semialdehyde in the cytosol. L-Homoserine:NADP+ oxidoreductase (EC 1.1.1.3), encoded by peg.600.
- H2S + O-Acetyl-L-serine → Acetate + H+ + L-Cysteine in the cytosol. O3-Acetyl-L-serine acetate-lyase (adding hydrogen sulfide) (EC 2.5.1.65), encoded by peg.378.
- H2S2O3 + O-Acetyl-L-homoserine + trdrd ⇌ Acetate + Sulfite + Homocysteine + trdox in the cytosol. O-Acetyl-L-homoserine acetate-lyase (adding methanethiol) (EC 2.5.1.49), encoded by (peg.1354) or (peg.790).
- H2S2O3 + O-Acetyl-L-serine + trdrd ⇌ Acetate + Sulfite + L-Cysteine + trdox in the cytosol. cysteine synthase (Thiosulfate) (EC 4.2.99.8), encoded by peg.378.
- Homocysteine + 5-Methyltetrahydrofolate ⇌ L-Methionine + Tetrahydrofolate in the cytosol. 5-Methyltetrahydrofolate:L-homocysteine S-methyltransferase (EC 2.1.1.14), encoded by peg.531.
- H2O + ATP + L-Methionine → Phosphate + PPi + S-Adenosyl-L-methionine in the cytosol. ATP:L-methione S-adenosyltransferase (EC 2.5.1.6), encoded by peg.1954.
- S-Ribosylhomocysteine ⇌ Homocysteine + 4-5-dihydroxy-2-3-pentanedione in the cytosol. S-(5-deoxy-D-ribos-5-yl)-L-homocysteine homocysteine-lyase (EC 4.4.1.21), encoded by peg.1863.
- H2S + O-Succinyl-L-homoserine ⇌ Succinate + H+ + Homocysteine in the cytosol. O-Succinyl-L-homoserine succinate-lyase (adding cysteine) (EC 2.5.1.48), encoded by (peg.1354) or (peg.790).
- ATP + L-Homoserine ⇌ ADP + O-Phospho-L-homoserine in the cytosol. ATP:L-homoserine O-phosphotransferase (EC 2.7.1.39), encoded by peg.1673.
- H2O + S-Adenosyl-homocysteine ⇌ Adenine + S-Ribosylhomocysteine in the cytosol. S-Adenosyl-L-homocysteine homocysteinylribohydrolase (EC 3.2.2.9), encoded by peg.1862.
- Acetyl-CoA + L-Homoserine → CoA + O-Acetyl-L-homoserine in the cytosol. Acetyl-CoA:L-homoserine O-acetyltransferase (EC 2.3.1.31), encoded by peg.789.
- H2S + O-Acetyl-L-homoserine → Acetate + H+ + Homocysteine in the cytosol. O-Acetyl-L-homoserine acetate-lyase (adding methanethiol) (EC 2.5.1.49), encoded by (peg.1354) or (peg.790).

Genes: peg.1354, peg.790, peg.358, peg.531, peg.600, peg.378, peg.1673, peg.1862, peg.1863, peg.789, peg.1954